# Viral life cycle - HIV-1 - Marinobacter sp. CP1
KEGG pathway mari03250
Organism: Marinobacter sp. CP1 (Prokaryotes > Bacteria > other Gammaproteobacteria > Marinobacter)
Genes are placed on KEGG's reference pathway by orthology. The organism may not use every step.
Only part of this genome's gene assignments is listed here.
Class: Genetic Information Processing > Information processing in viruses

[Genes]
- ACP86_18700: cyclophilin [K03767; EC 5.2.1.8]
